One subsystem of EMBL GEMs Variovorax paradoxus EPS, a genome-scale metabolic model of Variovorax paradoxus EPS: 123 reactions and 55 genes.
The model file names no subsystems; reactions are grouped by the subsystem or pathway that their identifiers have in BiGG, VMH, KEGG or MetaCyc, so a group may be only a fragment of its pathway.

- Acetoacetyl-ACP + H+ + NADPH ⇌ (3R)-3-Hydroxyacyl-[acyl-carrier protein] + NADP+ in the cytosol. 3-oxoacyl-[acyl-carrier-protein] reductase (n-C4:0) (EC 1.1.1.100), encoded by WP_013539197.1 or WP_013542260.1 or WP_013543961.1 or WP_041942815.1.
- (3R)-3-Hydroxyacyl-[acyl-carrier protein] → But-2-enoyl-[acyl-carrier protein] + H2O in the cytosol. 3-hydroxyacyl-[acyl-carrier-protein] dehydratase (n-C4:0) (EC 4.2.1.58), encoded by WP_013541729.1.
- But-2-enoyl-[acyl-carrier protein] + H+ + NADH → Butyryl-ACP (n-C4:0ACP) + NAD+ in the cytosol. Enoyl-[acyl-carrier-protein] reductase (NADH) (n-C4:0) (EC 2.3.1.-), encoded by WP_013539332.1 or WP_013541261.1.
- Butyryl-ACP (n-C4:0ACP) + H+ + Malonyl-[acyl-carrier protein] → 3-Oxohexanoyl-[acyl-carrier protein] + Acyl carrier protein + CO2 in the cytosol. 3-oxoacyl-[acyl-carrier-protein] synthase (n-C6:0) (EC 2.3.1.86), encoded by WP_013539983.1 or WP_013539986.1 or WP_013540678.1 or WP_041943155.1.
- 3-Oxohexanoyl-[acyl-carrier protein] + H+ + NADPH ⇌ (R)-3-Hydroxyhexanoyl-[acyl-carrier protein] + NADP+ in the cytosol. 3-oxoacyl-[acyl-carrier-protein] reductase (n-C6:0) (EC 2.3.1.86), encoded by WP_013539197.1 or WP_013542260.1 or WP_013543961.1 or WP_041942815.1.
- (R)-3-Hydroxyhexanoyl-[acyl-carrier protein] → H2O + Trans-Hex-2-enoyl-[acyl-carrier protein] in the cytosol. 3-hydroxyacyl-[acyl-carrier-protein] dehydratase (n-C6:0) (EC 4.2.1.59), encoded by WP_013541729.1.
- H+ + NADH + Trans-Hex-2-enoyl-[acyl-carrier protein] → Hexanoyl-ACP (n-C6:0ACP) + NAD+ in the cytosol. Enoyl-[acyl-carrier-protein] reductase (NADH) (n-C6:0) (EC 2.3.1.-), encoded by WP_013539332.1 or WP_013541261.1.
- H+ + Hexanoyl-ACP (n-C6:0ACP) + Malonyl-[acyl-carrier protein] → 3-Oxooctanoyl-[acyl-carrier protein] + Acyl carrier protein + CO2 in the cytosol. 3-oxoacyl-[acyl-carrier-protein] synthase (n-C8:0) (EC 2.3.1.86), encoded by WP_013539983.1 or WP_013539986.1 or WP_013540678.1 or WP_041943155.1.
- 3-Oxooctanoyl-[acyl-carrier protein] + H+ + NADPH ⇌ (R)-3-Hydroxyoctanoyl-[acyl-carrier protein] + NADP+ in the cytosol. 3-oxoacyl-[acyl-carrier-protein] reductase (n-C8:0) (EC 2.3.1.86), encoded by WP_013539197.1 or WP_013542260.1 or WP_013543961.1 or WP_041942815.1.
- (R)-3-Hydroxyoctanoyl-[acyl-carrier protein] → H2O + Trans-Oct-2-enoyl-[acyl-carrier protein] in the cytosol. 3-hydroxyacyl-[acyl-carrier-protein] dehydratase (n-C8:0) (EC 4.2.1.59), encoded by WP_013541729.1.
- H+ + NADH + Trans-Oct-2-enoyl-[acyl-carrier protein] → NAD+ + Octanoyl-ACP (n-C8:0ACP) in the cytosol. Enoyl-[acyl-carrier-protein] reductase (NADH) (n-C8:0) (EC 2.3.1.-), encoded by WP_013539332.1 or WP_013541261.1.
- H+ + Malonyl-[acyl-carrier protein] + Octanoyl-ACP (n-C8:0ACP) → 3-Oxodecanoyl-[acyl-carrier protein] + Acyl carrier protein + CO2 in the cytosol. 3-oxoacyl-[acyl-carrier-protein] synthase (n-C10:0) (EC 2.3.1.86), encoded by WP_013539983.1 or WP_013539986.1 or WP_013540678.1 or WP_041943155.1.
- 3-Oxodecanoyl-[acyl-carrier protein] + H+ + NADPH ⇌ (R)-3-Hydroxydecanoyl-[acyl-carrier protein] + NADP+ in the cytosol. 3-oxoacyl-[acyl-carrier-protein] reductase (n-C10:0) (EC 2.3.1.86), encoded by WP_013539197.1 or WP_013542260.1 or WP_013543961.1 or WP_041942815.1.
- (R)-3-Hydroxydecanoyl-[acyl-carrier protein] → H2O + Trans-Dec-2-enoyl-[acyl-carrier protein] in the cytosol. 3-hydroxyacyl-[acyl-carrier-protein] dehydratase (n-C10:0) (EC 4.2.1.59), encoded by WP_013541729.1.
- H+ + NADH + Trans-Dec-2-enoyl-[acyl-carrier protein] → Decanoyl-ACP (n-C10:0ACP) + NAD+ in the cytosol. Enoyl-[acyl-carrier-protein] reductase (NADH) (n-C10:0) (EC 2.3.1.-), encoded by WP_013539332.1 or WP_013541261.1.
- Decanoyl-ACP (n-C10:0ACP) + H+ + Malonyl-[acyl-carrier protein] → 3-Oxododecanoyl-[acyl-carrier protein] + Acyl carrier protein + CO2 in the cytosol. 3-oxoacyl-[acyl-carrier-protein] synthase (n-C12:0) (EC 2.3.1.86), encoded by WP_013539983.1 or WP_013539986.1 or WP_013540678.1 or WP_041943155.1.
- 3-Oxododecanoyl-[acyl-carrier protein] + H+ + NADPH ⇌ (R)-3-Hydroxydodecanoyl-[acyl-carrier protein] + NADP+ in the cytosol. 3-oxoacyl-[acyl-carrier-protein] reductase (n-C12:0) (EC 2.3.1.86), encoded by WP_013539197.1 or WP_013542260.1 or WP_013543961.1 or WP_041942815.1.
- (R)-3-Hydroxydodecanoyl-[acyl-carrier protein] → H2O + Trans-Dodec-2-enoyl-[acyl-carrier protein] in the cytosol. 3-hydroxyacyl-[acyl-carrier-protein] dehydratase (n-C12:0) (EC 4.2.1.59), encoded by WP_013541729.1.
- H+ + NADH + Trans-Dodec-2-enoyl-[acyl-carrier protein] → Dodecanoyl-ACP (n-C12:0ACP) + NAD+ in the cytosol. Enoyl-[acyl-carrier-protein] reductase (NADH) (n-C12:0) (EC 2.3.1.-), encoded by WP_013539332.1 or WP_013541261.1.
- Dodecanoyl-ACP (n-C12:0ACP) + H+ + Malonyl-[acyl-carrier protein] → 3-Oxotetradecanoyl-[acyl-carrier protein] + Acyl carrier protein + CO2 in the cytosol. 3-oxoacyl-[acyl-carrier-protein] synthase (n-C14:0) (EC 2.3.1.86), encoded by WP_013539983.1 or WP_013539986.1 or WP_013540678.1 or WP_041943155.1.
- 3-Oxotetradecanoyl-[acyl-carrier protein] + H+ + NADPH ⇌ (R)-3-Hydroxytetradecanoyl-[acyl-carrier protein] + NADP+ in the cytosol. 3-oxoacyl-[acyl-carrier-protein] reductase (n-C14:0) (EC 2.3.1.86), encoded by WP_013539197.1 or WP_013542260.1 or WP_013543961.1 or WP_041942815.1.
- (R)-3-Hydroxytetradecanoyl-[acyl-carrier protein] → H2O + Trans-Tetradec-2-enoyl-[acyl-carrier protein] in the cytosol. 3-hydroxyacyl-[acyl-carrier-protein] dehydratase (n-C14:0) (EC 4.2.1.59), encoded by WP_013541729.1.
- H+ + NADH + Trans-Tetradec-2-enoyl-[acyl-carrier protein] → Myristoyl-ACP (n-C14:0ACP) + NAD+ in the cytosol. Enoyl-[acyl-carrier-protein] reductase (NADH) (n-C14:0) (EC 2.3.1.-), encoded by WP_013539332.1 or WP_013541261.1.
- H+ + Malonyl-[acyl-carrier protein] + Myristoyl-ACP (n-C14:0ACP) → 3-Oxohexadecanoyl-[acyl-carrier protein] + Acyl carrier protein + CO2 in the cytosol. 3-oxoacyl-[acyl-carrier-protein] synthase (n-C16:0) (EC 2.3.1.86), encoded by WP_013539983.1 or WP_013539986.1 or WP_013540678.1 or WP_041943155.1.
- 3-Oxohexadecanoyl-[acyl-carrier protein] + H+ + NADPH ⇌ R-3-hydroxypalmitoyl-[acyl-carrier protein] + NADP+ in the cytosol. 3-oxoacyl-[acyl-carrier-protein] reductase (n-C16:0) (EC 2.3.1.86), encoded by WP_013539197.1 or WP_013542260.1 or WP_013543961.1 or WP_041942815.1.
- R-3-hydroxypalmitoyl-[acyl-carrier protein] → H2O + Trans-Hexadec-2-enoyl-[acyl-carrier protein] in the cytosol. 3-hydroxyacyl-[acyl-carrier-protein] dehydratase (n-C16:0) (EC 4.2.1.59), encoded by WP_013541729.1.
- H+ + NADH + Trans-Hexadec-2-enoyl-[acyl-carrier protein] → NAD+ + Palmitoyl-ACP (n-C16:0ACP) in the cytosol. Enoyl-[acyl-carrier-protein] reductase (NADH) (n-C16:0) (EC 1.3.1.9), encoded by WP_013539332.1 or WP_013541261.1.
- H+ + Malonyl-[acyl-carrier protein] + Palmitoyl-ACP (n-C16:0ACP) → 3-Oxooctadecanoyl-[acyl-carrier protein] + Acyl carrier protein + CO2 in the cytosol. 3-oxoacyl-[acyl-carrier-protein] synthase (n-C18:0) (EC 2.3.1.41), encoded by WP_013539983.1 or WP_013539986.1 or WP_013540678.1 or WP_041943155.1.
- 3-Oxooctadecanoyl-[acyl-carrier protein] + H+ + NADPH ⇌ (R)-3-Hydroxyoctadecanoyl-[acyl-carrier protein] + NADP+ in the cytosol. 3-oxoacyl-[acyl-carrier-protein] reductase (n-C18:0) (EC 1.1.1.100), encoded by WP_013539197.1 or WP_013542260.1 or WP_013543961.1 or WP_041942815.1.
- (R)-3-Hydroxyoctadecanoyl-[acyl-carrier protein] → H2O + Trans-octadec-2-enoyl-[acyl-carrier protein] in the cytosol. 3-hydroxyacyl-[acyl-carrier-protein] dehydratase (n-C18:0) (EC 4.2.1.61), encoded by WP_013541729.1.
- H+ + NADH + Trans-octadec-2-enoyl-[acyl-carrier protein] → NAD+ + Octadecanoyl-ACP (n-C18:0ACP) in the cytosol. Enoyl-[acyl-carrier-protein] reductase (NADH) (n-C18:0) (EC 1.3.1.9), encoded by WP_013539332.1 or WP_013541261.1.
- H+ + NADPH + Trans-octadec-2-enoyl-[acyl-carrier protein] → NADP+ + Octadecanoyl-ACP (n-C18:0ACP) in the cytosol. Enoyl-[acyl-carrier-protein] reductase (NADPH) (n-C18:0) (EC 1.3.1.10), encoded by WP_013541261.1.
- Acyl carrier protein + ATP + Tetradecanoate (n-C14:0) → AMP + Myristoyl-ACP (n-C14:0ACP) + Diphosphate in the cytosol. Acyl-[acyl-carrier-protein] synthetase (n-C14:0) (EC 6.2.1.20), encoded by WP_013544142.1 or WP_080559456.1.
- Acyl carrier protein + ATP + Tetradecenoate (n-C14:1) → AMP + Diphosphate + Cis-tetradec-7-enoyl-[acyl-carrier protein] (n-C14:1) in the cytosol. Acyl-[acyl-carrier-protein] synthetase  (n-C14:1) (EC 6.2.1.20), encoded by WP_013544142.1 or WP_080559456.1.
- H+ + Malonyl-[acyl-carrier protein] + Cis-tetradec-7-enoyl-[acyl-carrier protein] (n-C14:1) → 3-oxo-cis-palm-9-eoyl-[acyl-carrier protein] + Acyl carrier protein + CO2 in the cytosol. 3-oxoacyl-[acyl-carrier-protein] synthase (n-C16:1) (EC 2.3.1.41), encoded by WP_013539983.1 or WP_013539986.1 or WP_013540678.1 or WP_041943155.1.
- 3-oxo-cis-palm-9-eoyl-[acyl-carrier protein] + H+ + NADPH → (R)-3-hydroxy-cis-palm-9-eoyl-[acyl-carrier protein] + NADP+ in the cytosol. 3-oxoacyl-[acyl-carrier-protein] reductase (n-C16:1) (EC 1.1.1.100), encoded by WP_013539197.1 or WP_013542260.1 or WP_013543961.1 or WP_041942815.1.
- (R)-3-hydroxy-cis-palm-9-eoyl-[acyl-carrier protein] → H2O + Trans-3-cis-9-palmitoleoyl-[acyl-carrier protein] in the cytosol. 3-hydroxyacyl-[acyl-carrier-protein] dehydratase (n-C16:1) (EC 4.2.1.61), encoded by WP_013541729.1.
- H+ + NADH + Trans-3-cis-9-palmitoleoyl-[acyl-carrier protein] → Cis-hexadec-9-enoyl-[acyl-carrier protein] (n-C16:1) + NAD+ in the cytosol. Enoyl-[acyl-carrier-protein] reductase (NADH) (n-C16:1) (EC 1.3.1.9), encoded by WP_013539332.1 or WP_013541261.1.
- H+ + Cis-hexadec-9-enoyl-[acyl-carrier protein] (n-C16:1) + Malonyl-[acyl-carrier protein] → 3-oxo-cis-vacc-11-enoyl-[acyl-carrier protein] + Acyl carrier protein + CO2 in the cytosol. 3-oxoacyl-[acyl-carrier-protein] synthase (n-C18:1) (EC 2.3.1.179), encoded by WP_013539983.1 or WP_013539986.1 or WP_013540678.1 or WP_041943155.1.
- 3-oxo-cis-vacc-11-enoyl-[acyl-carrier protein] + H+ + NADPH → (R)-3-hydroxy-cis-vacc-11-enoyl-[acyl-carrier protein] + NADP+ in the cytosol. 3-oxoacyl-[acyl-carrier-protein] reductase (n-C18:1) (EC 1.1.1.100), encoded by WP_013539197.1 or WP_013542260.1 or WP_013543961.1 or WP_041942815.1.
- (R)-3-hydroxy-cis-vacc-11-enoyl-[acyl-carrier protein] → H2O + Trans-3-cis-11-vacceoyl-[acyl-carrier protein] in the cytosol. 3-hydroxyacyl-[acyl-carrier-protein] dehydratase (n-C18:1) (EC 4.2.1.61), encoded by WP_013541729.1.
- H+ + NADH + Trans-3-cis-11-vacceoyl-[acyl-carrier protein] → NAD+ + Cis-octadec-11-enoyl-[acyl-carrier protein] (n-C18:1) in the cytosol. Enoyl-[acyl-carrier-protein] reductase (NADH) (n-C18:1) (EC 1.3.1.9), encoded by WP_013539332.1 or WP_013541261.1.
- H+ + NADPH + Trans-3-cis-11-vacceoyl-[acyl-carrier protein] → NADP+ + Cis-octadec-11-enoyl-[acyl-carrier protein] (n-C18:1) in the cytosol. Enoyl-[acyl-carrier-protein] reductase (NADPH) (n-C18:1) (EC 1.3.1.10), encoded by WP_013541261.1.
- Acyl carrier protein + ATP + Hexadecanoate (n-C16:0) → AMP + Palmitoyl-ACP (n-C16:0ACP) + Diphosphate in the cytosol. Acyl-[acyl-carrier-protein] synthetase  (n-C16:0) (EC 6.2.1.20), encoded by WP_013544142.1 or WP_080559456.1.
- Acyl carrier protein + ATP + Hexadecenoate (n-C16:1) → AMP + Cis-hexadec-9-enoyl-[acyl-carrier protein] (n-C16:1) + Diphosphate in the cytosol. Acyl-[acyl-carrier-protein] synthetase  (n-C16:1), encoded by WP_013544142.1 or WP_080559456.1.
- Acyl carrier protein + ATP + Octadecenoate (n-C18:1) → AMP + Cis-octadec-11-enoyl-[acyl-carrier protein] (n-C18:1) + Diphosphate in the cytosol. Acyl-[acyl-carrier-protein] synthetase  (n-C18:1), encoded by WP_013544142.1 or WP_080559456.1.
- Acyl carrier protein + ATP + Octadecanoate (n-C18:0) → AMP + Octadecanoyl-ACP (n-C18:0ACP) + Diphosphate in the cytosol. Acyl-[acyl-carrier-protein] synthetase  (n-C18:0) (EC 6.2.1.20), encoded by WP_013544142.1 or WP_080559456.1.
- Acyl carrier protein + ATP + Dodecanoate (n-C12:0) → AMP + Dodecanoyl-ACP (n-C12:0ACP) + Diphosphate in the cytosol. Acyl-[acyl-carrier-protein] synthetase  (n-C12:0) (EC 6.2.1.), encoded by WP_013544142.1 or WP_080559456.1.
- Acyl carrier protein + ATP + Decanoate (n-C10:0) → AMP + Decanoyl-ACP (n-C10:0ACP) + Diphosphate in the cytosol. Acyl-[acyl-carrier-protein] synthetase  (n-C10:0) (EC 6.2.1.20), encoded by WP_013544142.1 or WP_080559456.1.
- Acyl carrier protein + ATP + Octanoate (n-C8:0) → AMP + Octanoyl-ACP (n-C8:0ACP) + Diphosphate in the cytosol. Acyl-[acyl-carrier-protein] synthetase  (n-C8:0) (EC 6.2.1.), encoded by WP_013544142.1 or WP_080559456.1.
- H+ + NADPH + Trans-3-cis-9-palmitoleoyl-[acyl-carrier protein] → Cis-hexadec-9-enoyl-[acyl-carrier protein] (n-C16:1) + NADP+ in the cytosol. Enoyl-[acyl-carrier-protein] reductase (NADPH) (n-C16:1) (EC 1.3.1.10), encoded by WP_013541261.1.
- H+ + NADPH + Trans-Hexadec-2-enoyl-[acyl-carrier protein] → NADP+ + Palmitoyl-ACP (n-C16:0ACP) in the cytosol. Enoyl-[acyl-carrier-protein] reductase (NADPH) (n-C16:0) (EC 1.3.1.10), encoded by WP_013541261.1.
- H+ + NADPH + Trans-Tetradec-2-enoyl-[acyl-carrier protein] → Myristoyl-ACP (n-C14:0ACP) + NADP+ in the cytosol. Enoyl-[acyl-carrier-protein] reductase (NADPH) (n-C14:0) (EC 2.3.1.86), encoded by WP_013541261.1.
- H+ + NADPH + Trans-Dodec-2-enoyl-[acyl-carrier protein] → Dodecanoyl-ACP (n-C12:0ACP) + NADP+ in the cytosol. Enoyl-[acyl-carrier-protein] reductase (NADPH) (n-C12:0) (EC 2.3.1.86), encoded by WP_013541261.1.
- H+ + NADPH + Trans-Dec-2-enoyl-[acyl-carrier protein] → Decanoyl-ACP (n-C10:0ACP) + NADP+ in the cytosol. Enoyl-[acyl-carrier-protein] reductase (NADPH) (n-C10:0) (EC 2.3.1.86), encoded by WP_013541261.1.
- Trans-Dec-2-enoyl-[acyl-carrier protein] ⇌ Cis-dec-3-enoyl-[acyl-carrier protein] (n-C10:1) in the cytosol. Trans-2-decenoyl-ACP isomerase, no gene assigned.
- Cis-dec-3-enoyl-[acyl-carrier protein] (n-C10:1) + H+ + Malonyl-[acyl-carrier protein] → 3-oxo-cis-dodec-5-enoyl-[acyl-carrier protein] + Acyl carrier protein + CO2 in the cytosol. 3-oxoacyl-[acyl-carrier-protein] synthase (n-C12:1) (EC 2.3.1.41), encoded by WP_013539983.1 or WP_013539986.1 or WP_013540678.1 or WP_041943155.1.
- 3-oxo-cis-dodec-5-enoyl-[acyl-carrier protein] + H+ + NADPH → (R)-3-hydroxy-cis-dodec-5-enoyl-[acyl-carrier protein] + NADP+ in the cytosol. 3-oxoacyl-[acyl-carrier-protein] reductase (n-C12:1) (EC 1.1.1.100), encoded by WP_013539197.1 or WP_013542260.1 or WP_013543961.1 or WP_041942815.1.
- (R)-3-hydroxy-cis-dodec-5-enoyl-[acyl-carrier protein] → H2O + Trans-3-cis-5-dodecenoyl-[acyl-carrier protein] in the cytosol. 3-hydroxyacyl-[acyl-carrier-protein] dehydratase (n-C12:1) (EC 4.2.1.61), encoded by WP_013541729.1.
- H+ + NADH + Trans-3-cis-5-dodecenoyl-[acyl-carrier protein] → Cis-dodec-5-enoyl-[acyl-carrier protein] (n-C12:1) + NAD+ in the cytosol. Enoyl-[acyl-carrier-protein] reductase (NADH) (n-C12:1) (EC 1.3.1.9), encoded by WP_013539332.1 or WP_013541261.1.
- Cis-dodec-5-enoyl-[acyl-carrier protein] (n-C12:1) + H+ + Malonyl-[acyl-carrier protein] → 3-oxo-cis-myristol-7-eoyl-[acyl-carrier protein] + Acyl carrier protein + CO2 in the cytosol. 3-oxoacyl-[acyl-carrier-protein] synthase (n-C14:1) (EC 2.3.1.41), encoded by WP_013539983.1 or WP_013539986.1 or WP_013540678.1 or WP_041943155.1.
- 3-oxo-cis-myristol-7-eoyl-[acyl-carrier protein] + H+ + NADPH → (R)-3-hydroxy-cis-myristol-7-eoyl-[acyl-carrier protein] + NADP+ in the cytosol. 3-oxoacyl-[acyl-carrier-protein] reductase (n-C14:1) (EC 1.1.1.100), encoded by WP_013539197.1 or WP_013542260.1 or WP_013543961.1 or WP_041942815.1.
- (R)-3-hydroxy-cis-myristol-7-eoyl-[acyl-carrier protein] → H2O + Trans-3-cis-7-myristoleoyl-[acyl-carrier protein] in the cytosol. 3-hydroxyacyl-[acyl-carrier-protein] dehydratase (n-C14:1) (EC 4.2.1.61), encoded by WP_013541729.1.
- H+ + NADH + Trans-3-cis-7-myristoleoyl-[acyl-carrier protein] → NAD+ + Cis-tetradec-7-enoyl-[acyl-carrier protein] (n-C14:1) in the cytosol. Enoyl-[acyl-carrier-protein] reductase (NADH) (n-C14:1) (EC 1.3.1.9), encoded by WP_013539332.1 or WP_013541261.1.
- H+ + NADPH + Trans-3-cis-7-myristoleoyl-[acyl-carrier protein] → NADP+ + Cis-tetradec-7-enoyl-[acyl-carrier protein] (n-C14:1) in the cytosol. Enoyl-[acyl-carrier-protein] reductase (NADPH) (n-C14:1) (EC 1.3.1.10), encoded by WP_013541261.1.
- H+ + NADPH + Trans-3-cis-5-dodecenoyl-[acyl-carrier protein] → Cis-dodec-5-enoyl-[acyl-carrier protein] (n-C12:1) + NADP+ in the cytosol. Enoyl-[acyl-carrier-protein] reductase (NADPH) (n-C12:1) (EC 1.3.1.10), encoded by WP_013541261.1.
- H+ + NADPH + Trans-Oct-2-enoyl-[acyl-carrier protein] → NADP+ + Octanoyl-ACP (n-C8:0ACP) in the cytosol. Enoyl-[acyl-carrier-protein] reductase (NADPH) (n-C8:0) (EC 2.3.1.86), encoded by WP_013541261.1.
- H+ + NADPH + Trans-Hex-2-enoyl-[acyl-carrier protein] → Hexanoyl-ACP (n-C6:0ACP) + NADP+ in the cytosol. Enoyl-[acyl-carrier-protein] reductase (NADPH) (n-C6:0) (EC 2.3.1.86), encoded by WP_013541261.1.
- But-2-enoyl-[acyl-carrier protein] + H+ + NADPH → Butyryl-ACP (n-C4:0ACP) + NADP+ in the cytosol. Enoyl-[acyl-carrier-protein] reductase (NADPH) (n-C4:0) (EC 2.3.1.86), encoded by WP_013541261.1.
- 2 D-Alanine + ATP ⇌ ADP + D-Alanyl-D-alanine + H+ + Phosphate in the cytosol. D-alanine-D-alanine ligase (reversible) (EC 6.3.2.4), encoded by WP_013539444.1.
- D-Alanyl-D-alanine + ATP + UDP-N-acetylmuramoyl-L-alanyl-D-gamma-glutamyl-meso-2,6-diaminopimelate → ADP + H+ + Phosphate + UDP-N-acetylmuramoyl-L-alanyl-D-glutamyl-meso-2,6-diaminopimeloyl-D-alanyl-D-alanine in the cytosol. UDP-N-acetylmuramoyl-L-alanyl-D-glutamyl-meso-2,6-diaminopimeloyl-D-alanyl-D-alanine synthetase (EC 6.3.2.10), encoded by WP_013539438.1 or WP_013539569.1.
- Undecaprenyl phosphate + UDP-N-acetylmuramoyl-L-alanyl-D-glutamyl-meso-2,6-diaminopimeloyl-D-alanyl-D-alanine → Undecaprenyl-diphospho-N-acetylmuramoyl-L-alanyl-D-glutamyl-meso-2,6-diaminopimeloyl-D-alanyl-D-alanine + UMP in the cytosol. Phospho-N-acetylmuramoyl-pentapeptide-transferase (meso-2,6-diaminopimelate) (EC 2.7.8.13), encoded by WP_013539439.1.
- UDP-N-acetyl-D-glucosamine + Undecaprenyl-diphospho-N-acetylmuramoyl-L-alanyl-D-glutamyl-meso-2,6-diaminopimeloyl-D-alanyl-D-alanine → H+ + Undecaprenyl-diphospho-N-acetylmuramoyl-(N-acetylglucosamine)-L-ala-D-glu-meso-2,6-diaminopimeloyl-D-ala-D-ala + UDP in the cytosol. UDP-N-acetylglucosamine-N-acetylmuramyl-(pentapeptide)pyrophosphoryl-undecaprenol N-acetylglucosamine transferase (EC 2.4.1.227), encoded by WP_013539442.1 or WP_013544030.1.
- Ethanolamine → Acetaldehyde + Ammonium in the cytosol. Ethanolamine ammonia-lyase (EC 4.3.1.7), encoded by WP_013540795.1 and WP_013540796.1.
- ATP [cytosol] + CoA [cytosol] + Decanoate (n-C10:0) [periplasm] + H+ [periplasm] → AMP [cytosol] + Decanoyl-CoA (n-C10:0CoA) [cytosol] + H+ [cytosol] + Diphosphate [cytosol]. Fatty-acid-CoA ligase (decanoate transport via vectoral Co-A coupling), encoded by WP_013538888.1 or WP_013540545.1 or WP_013540693.1 or WP_013543620.1 or WP_013543717.1.
- Decanoyl-CoA (n-C10:0CoA) + H2O → CoA + Decanoate (n-C10:0) + H+ in the cytosol. Fatty-acid-CoA thioesterase (decanoate) (EC 3.1.2.2), encoded by WP_013538843.1.
- ATP [cytosol] + CoA [cytosol] + Dodecanoate (n-C12:0) [periplasm] + H+ [periplasm] → AMP [cytosol] + Dodecanoyl-CoA (n-C12:0CoA) [cytosol] + H+ [cytosol] + Diphosphate [cytosol]. Fatty-acid-CoA ligase (dodecanoate transport via vectoral Co-A coupling), encoded by WP_013538888.1 or WP_013540545.1 or WP_013540693.1 or WP_013543620.1 or WP_013543717.1.
- Dodecanoyl-CoA (n-C12:0CoA) + H2O → CoA + Dodecanoate (n-C12:0) + H+ in the cytosol. Fatty-acid-CoA thioesterase (dodecanoate) (EC 3.1.2.2), encoded by WP_013538843.1.
- ATP [cytosol] + CoA [cytosol] + H+ [periplasm] + Tetradecanoate (n-C14:0) [periplasm] → AMP [cytosol] + H+ [cytosol] + Diphosphate [cytosol] + Tetradecanoyl-CoA (n-C14:0CoA) [cytosol]. Fatty-acid-CoA ligase (tetradecanoate transport via vectoral Co-A coupling), encoded by WP_013538888.1 or WP_013540545.1 or WP_013540693.1 or WP_013543620.1 or WP_013543717.1.
- H2O + Tetradecanoyl-CoA (n-C14:0CoA) → CoA + H+ + Tetradecanoate (n-C14:0) in the cytosol. Fatty-acid-CoA thioesterase (tetradecanoate) (EC 3.1.2.2), encoded by WP_013538834.1 or WP_013538843.1.
- ATP [cytosol] + CoA [cytosol] + H+ [periplasm] + Tetradecenoate (n-C14:1) [periplasm] → AMP [cytosol] + H+ [cytosol] + Diphosphate [cytosol] + Tetradecenoyl-CoA (n-C14:1CoA) [cytosol]. Fatty-acid-CoA ligase (tetradecenoate transport via vectoral Co-A coupling), encoded by WP_013538888.1 or WP_013540545.1 or WP_013540693.1 or WP_013543620.1 or WP_013543717.1.
- H2O + Tetradecenoyl-CoA (n-C14:1CoA) → CoA + H+ + Tetradecenoate (n-C14:1) in the cytosol. Fatty-acid-CoA thioesterase (tetradecenoate), encoded by WP_013538843.1.
- ATP [cytosol] + CoA [cytosol] + H+ [periplasm] + Hexadecanoate (n-C16:0) [periplasm] → AMP [cytosol] + H+ [cytosol] + Palmitoyl-CoA (n-C16:0CoA) [cytosol] + Diphosphate [cytosol]. Fatty-acid-CoA ligase (hexadecanoate transport via vectoral Co-A coupling), encoded by WP_013538888.1 or WP_013540545.1 or WP_013540693.1 or WP_013543620.1 or WP_013543717.1.
- H2O + Palmitoyl-CoA (n-C16:0CoA) → CoA + H+ + Hexadecanoate (n-C16:0) in the cytosol. Fatty-acid-CoA thioesterase (hexadecanoate) (EC 3.1.2.22), encoded by WP_013538834.1 or WP_013538843.1.
- ATP [cytosol] + CoA [cytosol] + H+ [periplasm] + Hexadecenoate (n-C16:1) [periplasm] → AMP [cytosol] + H+ [cytosol] + Hexadecenoyl-CoA (n-C16:1CoA) [cytosol] + Diphosphate [cytosol]. Fatty-acid-CoA ligase (hexadecenoate transport via vectoral Co-A coupling), encoded by WP_013538888.1 or WP_013540545.1 or WP_013540693.1 or WP_013543620.1 or WP_013543717.1.
- H2O + Hexadecenoyl-CoA (n-C16:1CoA) → CoA + H+ + Hexadecenoate (n-C16:1) in the cytosol. Fatty-acid-CoA thioesterase (hexadecenoate), encoded by WP_013538834.1 or WP_013538843.1.
- ATP [cytosol] + CoA [cytosol] + H+ [periplasm] + Octadecanoate (n-C18:0) [periplasm] → AMP [cytosol] + H+ [cytosol] + Diphosphate [cytosol] + Stearoyl-CoA (n-C18:0CoA) [cytosol]. Fatty-acid-CoA ligase (octadecanoate transport via vectoral Co-A coupling), encoded by WP_013538888.1 or WP_013540545.1 or WP_013540693.1 or WP_013543620.1 or WP_013543717.1.
- H2O + Stearoyl-CoA (n-C18:0CoA) → CoA + H+ + Octadecanoate (n-C18:0) in the cytosol. Fatty-acid-CoA thioesterase (octadecanoate) (EC 3.1.2.2), encoded by WP_013538843.1.
- ATP [cytosol] + CoA [cytosol] + H+ [periplasm] + Octadecenoate (n-C18:1) [periplasm] → AMP [cytosol] + H+ [cytosol] + Octadecenoyl-CoA (n-C18:1CoA) [cytosol] + Diphosphate [cytosol]. Fatty-acid-CoA ligase (octadecenoate transport via vectoral Co-A coupling), encoded by WP_013538888.1 or WP_013540545.1 or WP_013540693.1 or WP_013543620.1 or WP_013543717.1.
- H2O + Octadecenoyl-CoA (n-C18:1CoA) → CoA + H+ + Octadecenoate (n-C18:1) in the cytosol. Fatty-acid-CoA thioesterase (octadecenoate), encoded by WP_013538843.1.
- ATP [cytosol] + CoA [cytosol] + H+ [periplasm] + Hexanoate (n-C6:0) [periplasm] → AMP [cytosol] + H+ [cytosol] + Hexanoyl-CoA (n-C6:0CoA) [cytosol] + Diphosphate [cytosol]. Fatty-acid-CoA ligase (hexanoate transport via vectoral Co-A coupling), encoded by WP_013538888.1 or WP_013540545.1 or WP_013540693.1 or WP_013543620.1 or WP_013543717.1.
- H2O + Hexanoyl-CoA (n-C6:0CoA) → CoA + H+ + Hexanoate (n-C6:0) in the cytosol. Fatty-acid-CoA thioesterase (hexanoate), encoded by WP_013538843.1.
- ATP [cytosol] + CoA [cytosol] + H+ [periplasm] + Octanoate (n-C8:0) [periplasm] → AMP [cytosol] + H+ [cytosol] + Octanoyl-CoA (n-C8:0CoA) [cytosol] + Diphosphate [cytosol]. Fatty-acid-CoA ligase (octanoate transport via vectoral Co-A coupling), encoded by WP_013538888.1 or WP_013540545.1 or WP_013540693.1 or WP_013543620.1 or WP_013543717.1.
- H2O + Octanoyl-CoA (n-C8:0CoA) → CoA + H+ + Octanoate (n-C8:0) in the cytosol. Fatty-acid-CoA thioesterase (octanoate), encoded by WP_013538843.1.
- Acetyl-CoA + D-Glucosamine 1-phosphate → N-Acetyl-D-glucosamine 1-phosphate + CoA + H+ in the cytosol. Glucosamine-1-phosphate N-acetyltransferase (EC 2.3.1.157), encoded by WP_013539529.1 or WP_013542669.1.
- N-Acetyl-D-glucosamine 1-phosphate + H+ + UTP → Diphosphate + UDP-N-acetyl-D-glucosamine in the cytosol. UDP-N-acetylglucosamine diphosphorylase (EC 2.7.7.23), encoded by WP_013539529.1 or WP_013542669.1.
- Phosphoenolpyruvate + UDP-N-acetyl-D-glucosamine → Phosphate + UDP-N-acetyl-3-O-(1-carboxyvinyl)-D-glucosamine in the cytosol. UDP-N-acetylglucosamine 1-carboxyvinyltransferase (EC 2.5.1.7), encoded by WP_013539710.1.
- H+ + NADPH + UDP-N-acetyl-3-O-(1-carboxyvinyl)-D-glucosamine → NADP+ + UDP-N-acetylmuramate in the cytosol. UDP-N-acetylenolpyruvoylglucosamine reductase (EC 1.3.1.98), encoded by WP_013542742.1.
- L-Alanine + ATP + UDP-N-acetylmuramate → ADP + H+ + Phosphate + UDP-N-acetylmuramoyl-L-alanine in the cytosol. UDP-N-acetylmuramoyl-L-alanine synthetase (EC 6.3.2.8), encoded by WP_013539443.1.
- ATP + D-Glutamate + UDP-N-acetylmuramoyl-L-alanine → ADP + H+ + Phosphate + UDP-N-acetylmuramoyl-L-alanyl-D-glutamate in the cytosol. UDP-N-acetylmuramoyl-L-alanyl-D-glutamate synthetase (EC 6.3.2.9), encoded by WP_013539440.1.
- Meso-2,6-Diaminoheptanedioate + ATP + UDP-N-acetylmuramoyl-L-alanyl-D-glutamate → ADP + H+ + Phosphate + UDP-N-acetylmuramoyl-L-alanyl-D-gamma-glutamyl-meso-2,6-diaminopimelate in the cytosol. UDP-N-acetylmuramoyl-L-alanyl-D-glutamyl-meso-2,6-diaminopimelate synthetase (EC 6.3.2.13), encoded by WP_013539437.1.
- CTP + D-Glucose 1-phosphate + H+ ⇌ Diphosphate + CDP-glucose in the cytosol. Alpha-D-glucose cytidylyltransferase (EC 2.7.7.33), no gene assigned.
- CDP-glucose → H2O + CDP-4-dehydro-6-deoxy-D-glucose in the cytosol. CDP glucose 4 6 dehydratase (EC 4.2.1.45), no gene assigned.
- H+ + NADH + CDP-4-dehydro-6-deoxy-D-glucose → H2O + NAD+ + CDP-4-dehydro-3-6-dideoxy-D-glucose in the cytosol. CDP 4 dehydro 6 deoxyglucose reductase, no gene assigned.
- H+ + NADH + CDP-4-dehydro-3-6-dideoxy-D-glucose → NAD+ + CDP-abequose in the cytosol. CDP abequose synthase, no gene assigned.
- CDP-abequose + Undecaprenyl diphosphate galactose-rhamnose-mannose → CDP + H+ + Undecaprenyl diphosphate galactose-rhamnose-mannose-abequose in the cytosol. Abequosyl transferase, no gene assigned.
- Acetyl-CoA + Undecaprenyl diphosphate galactose-rhamnose-mannose-abequose → CoA + Undecaprenyl diphosphate galactose-rhamnose-mannose-abequose-acetyl in the cytosol. O-antigen Acetyl-Transferase, no gene assigned.
- DTTP + D-Glucose 1-phosphate + H+ → DTDPglucose + Diphosphate in the cytosol. Glucose-1-phosphate thymidylyltransferase (EC 2.7.7.24), encoded by WP_013539236.1.
- DTDPglucose → DTDP-4-dehydro-6-deoxy-D-glucose + H2O in the cytosol. DTDPglucose 4,6-dehydratase (EC 4.2.1.46), encoded by WP_013539234.1 or WP_013539237.1 or WP_013539254.1 or WP_013543740.1.
- DTDP-4-dehydro-6-deoxy-D-glucose → DTDP-4-dehydro-6-deoxy-L-mannose in the cytosol. DTDP-4-dehydrorhamnose 3,5-epimerase (EC 5.1.3.13), encoded by WP_013539241.1.
- DTDP-4-dehydro-6-deoxy-L-mannose + H+ + NADPH → DTDP-L-rhamnose + NADP+ in the cytosol. DTDP-4-dehydrorhamnose reductase (EC 1.1.1.133), encoded by WP_013539235.1.
- DTDP-L-rhamnose + Undecaprenyl diphosphate galactose → DTDP + H+ + Undecaprenyl diphosphate galactose-rhamnose in the cytosol. Rhamnosyl transferase, no gene assigned.
- GDP-D-mannose + Undecaprenyl diphosphate galactose-rhamnose → GDP + H+ + Undecaprenyl diphosphate galactose-rhamnose-mannose in the cytosol. Mannosyl transferase, no gene assigned.
- D-Glucose 1-phosphate + H+ + UTP → Diphosphate + UDPglucose in the cytosol. UTP-glucose-1-phosphate uridylyltransferase (irreversible) (EC 2.7.7.9), encoded by WP_013539859.1.
- H2O + 2 NAD+ + UDPglucose → 3 H+ + 2 NADH + UDP-D-glucuronate in the cytosol. UDPglucose 6-dehydrogenase (EC 1.1.1.22), encoded by WP_013541465.1.
- D-Fructose 6-phosphate + L-Glutamine → D-Glucosamine 6-phosphate + L-Glutamate in the cytosol. Glutamine-fructose-6-phosphate transaminase (EC 2.6.1.16), encoded by WP_013539531.1.
- D-Glucosamine 1-phosphate ⇌ D-Glucosamine 6-phosphate in the cytosol. Phosphoglucosamine mutase (EC 5.4.2.10), encoded by WP_013541629.1 or WP_013541714.1.
- D-Glutamate ⇌ L-Glutamate in the cytosol. Glutamate racemase (EC 5.1.1.3), encoded by WP_013541827.1.
- H2O + 1D-myo-Inositol 1-phosphate → Myo-Inositol + Phosphate in the cytosol. Myo-inositol 1-phosphatase (EC 3.1.3.25), encoded by WP_013539507.1 or WP_013542485.1.
- H2O + Undecaprenyl diphosphate → H+ + Phosphate + Undecaprenyl phosphate in the cytosol. Undecaprenyl-diphosphatase, encoded by WP_013540783.1 or WP_013542526.1.
- 2 H+ + Undecaprenyl phosphate + UDPgalactose → UMP + Undecaprenyl diphosphate galactose in the cytosol. Undecaprenol-phosphate galactosephosphotransferase, no gene assigned.
- GDP-D-mannose + H2O → GMP + 2 H+ + D-Mannose 1-phosphate in the cytosol. GDP-mannose phyrophosphatase (EC 3.6.1.21), encoded by WP_013544150.1.
- GDP + H+ + D-Mannose 1-phosphate → GDP-D-mannose + Phosphate in the cytosol. Mannose-1-phosphate guanylyltransferase (GDP) (EC 2.7.7.22), encoded by WP_013539238.1 or WP_013541289.1.

Subsystem: Cell Envelope Biosynthesis